KBase model GCF_001302585.1: Reactions with no subsystem (part 1 of 3)
Organism: Kibdelosporangium phytohabitans
242 reactions and 397 genes.

1. palmitoyl-lipoteichoic acid synthesis (n=24), linked, glucose substituted (rxn10298_c0), EC 2.4.1.52
   24 UDP-glucose + Palmitoyllipoteichoic acid (n=24), linked, unsubstituted ⇌ 24 UDP + Palmitoyllipoteichoic acid (n=24), linked, glucose substituted  (cytosol)
   Genes: AOZ06_RS13605

2. FACOAL160(ISO) (rxn05250_c0), EC 6.2.1.3
   ATP + CoA + fa6 → PPi + AMP + fa6coa  (cytosol)
   Genes: AOZ06_RS05845 and AOZ06_RS00580 and AOZ06_RS13640 and AOZ06_RS49405 and AOZ06_RS42705 and AOZ06_RS36335 and AOZ06_RS29465 and AOZ06_RS31700 and AOZ06_RS10460 and AOZ06_RS50510 and AOZ06_RS38000 and AOZ06_RS26645 and AOZ06_RS19795 and AOZ06_RS33285 and AOZ06_RS31135 and AOZ06_RS30730 and AOZ06_RS38875 and AOZ06_RS10635 and AOZ06_RS23105 and AOZ06_RS47480 and AOZ06_RS04410 and AOZ06_RS41525 and AOZ06_RS23130 and AOZ06_RS26640 and AOZ06_RS16980 and AOZ06_RS48250 and AOZ06_RS22165 and AOZ06_RS02990 and AOZ06_RS52215 and AOZ06_RS18880 and AOZ06_RS26385 and AOZ06_RS30310 and AOZ06_RS19485 and AOZ06_RS31310 and AOZ06_RS03530 and AOZ06_RS30715 and AOZ06_RS05780 and AOZ06_RS25900 and AOZ06_RS42485 and AOZ06_RS10870 and AOZ06_RS42495

3. isohexadecanoyl-1-acylglycerol-3-phosphate O-acyltransferase (rxn10219_c0), EC 2.3.1.51
   fa6coa + 1-isohexadecanoyl-sn-glycerol 3-phosphate → CoA + H+ + 1,2-diisohexadecanoyl-sn-glycerol 3-phosphate  (cytosol)
   Genes: AOZ06_RS00060 and AOZ06_RS43960 and AOZ06_RS45750 and AOZ06_RS06705 and AOZ06_RS15730 and AOZ06_RS13650 and AOZ06_RS45220 and AOZ06_RS31255

4. isohexadecanoyl-phosphatidate cytidylyltransferase (rxn10225_c0), EC 2.7.7.41
   CTP + 1,2-diisohexadecanoyl-sn-glycerol 3-phosphate ⇌ PPi + H+ + CDP-1,2-diisohexadecanoylglycerol  (cytosol)
   Genes: AOZ06_RS44630

5. isohexadecanoyl-CDPdiacylglycerol-serine O-phosphatidyltransferase (rxn10231_c0), EC 2.7.8.8
   L-Serine + CDP-1,2-diisohexadecanoylglycerol → CMP + 2 H+ + Diisohexadecanoylphosphatidylserine  (cytosol)
   Genes: AOZ06_RS02710

6. isohexadecanoyl-phosphatidylserine decarboxylase (rxn10237_c0), EC 4.1.1.65
   2 H+ + Diisohexadecanoylphosphatidylserine ⇌ CO2 + Diisohexadecanoylphosphatidylethanolamine  (cytosol)
   Genes: AOZ06_RS02715

7. isohexadecanoyl-CDPdiacylglycerol:sn-glycerol-3-phosphate 3-phosphatidyltransferase (rxn10264_c0), EC 2.7.8.5
   Glycerol-3-phosphate + CDP-1,2-diisohexadecanoylglycerol ⇌ CMP + Diisohexadecanoylphosphatidylglycerophosphate  (cytosol)
   Genes: AOZ06_RS32910 and AOZ06_RS43860 and AOZ06_RS37125

8. 14-methyl-pentadecanoyl-ACP:[acyl-carrier-protein] transferase (rxn05456_c0), EC 2.3.1.0
   CoA + 2 H+ + 14-methyl-pentadecanoyl-ACP ⇌ fa6coa + ACP  (cytosol)
   Genes: AOZ06_RS16505 and AOZ06_RS12530 and AOZ06_RS16990 and AOZ06_RS26000 and AOZ06_RS39625 and AOZ06_RS39685 and AOZ06_RS30725 and AOZ06_RS25910 and AOZ06_RS25995 and AOZ06_RS16985 and AOZ06_RS39635 and AOZ06_RS39630 and AOZ06_RS41515 and AOZ06_RS39645 and AOZ06_RS32250 and AOZ06_RS39620 and AOZ06_RS31050 and AOZ06_RS26695 and AOZ06_RS39640 and AOZ06_RS21850

9. [Acyl-carrier-protein] acetyltransferase (rxn05457_c0)
   CoA + Myristoyl-ACP ⇌ Myristoyl-CoA + ACP  (cytosol)
   Genes: AOZ06_RS16990 and AOZ06_RS12530 and AOZ06_RS16505 and AOZ06_RS26000 and AOZ06_RS39625 and AOZ06_RS39685 and AOZ06_RS30725 and AOZ06_RS25995 and AOZ06_RS16985 and AOZ06_RS25910 and AOZ06_RS41515 and AOZ06_RS39630 and AOZ06_RS39635 and AOZ06_RS39645 and AOZ06_RS32250 and AOZ06_RS39620 and AOZ06_RS31050 and AOZ06_RS26695 and AOZ06_RS39640 and AOZ06_RS21850

10. myristoyl-1-acylglycerol-3-phosphate O-acyltransferase (rxn10212_c0), EC 2.3.1.51
   H+ + Myristoyl-CoA + 1-tetradecanoyl-sn-glycerol 3-phosphate → CoA + 1,2-ditetradecanoyl-sn-glycerol 3-phosphate  (cytosol)
   Genes: AOZ06_RS00060 and AOZ06_RS43960 and AOZ06_RS45750 and AOZ06_RS06705 and AOZ06_RS15730 and AOZ06_RS13650 and AOZ06_RS45220 and AOZ06_RS31255

11. stearyl-ACP:[acyl-carrier-protein] transferase (rxn05459_c0), EC 2.3.1.3
   CoA + H+ + Octodecanoyl-ACP ⇌ strcoa + ACP  (cytosol)
   Genes: AOZ06_RS16990 and AOZ06_RS12530 and AOZ06_RS16505 and AOZ06_RS26000 and AOZ06_RS39625 and AOZ06_RS39685 and AOZ06_RS30725 and AOZ06_RS25910 and AOZ06_RS25995 and AOZ06_RS16985 and AOZ06_RS39630 and AOZ06_RS41515 and AOZ06_RS39635 and AOZ06_RS39645 and AOZ06_RS32250 and AOZ06_RS39620 and AOZ06_RS31050 and AOZ06_RS26695 and AOZ06_RS39640 and AOZ06_RS21850

12. stearoyl-1-acylglycerol-3-phosphate O-acyltransferase (rxn10213_c0), EC 2.3.1.51
   H+ + strcoa + 1-octadecanoyl-sn-glycerol 3-phosphate → CoA + 1,2-dioctadecanoyl-sn-glycerol 3-phosphate  (cytosol)
   Genes: AOZ06_RS00060 and AOZ06_RS43960 and AOZ06_RS45750 and AOZ06_RS06705 and AOZ06_RS15730 and AOZ06_RS13650 and AOZ06_RS45220 and AOZ06_RS31255

13. 13-methyl-tetra-decanoyl-ACP:[acyl-carrier-protein] transferase (rxn05453_c0), EC 2.3.1.0
   CoA + 2 H+ + 13-methyl-tetra-decanoyl-ACP ⇌ fa3coa + ACP  (cytosol)
   Genes: AOZ06_RS16505 and AOZ06_RS16990 and AOZ06_RS12530 and AOZ06_RS26000 and AOZ06_RS39625 and AOZ06_RS39685 and AOZ06_RS30725 and AOZ06_RS25995 and AOZ06_RS16985 and AOZ06_RS25910 and AOZ06_RS39635 and AOZ06_RS41515 and AOZ06_RS39630 and AOZ06_RS39645 and AOZ06_RS32250 and AOZ06_RS39620 and AOZ06_RS31050 and AOZ06_RS26695 and AOZ06_RS39640 and AOZ06_RS21850

14. isopentadecanoyl-1-acylglycerol-3-phosphate O-acyltransferase (rxn10217_c0), EC 2.3.1.51
   fa3coa + 1-isopentadecanoyl-sn-glycerol 3-phosphate → CoA + H+ + 1,2-diisopentadecanoyl-sn-glycerol 3-phosphate  (cytosol)
   Genes: AOZ06_RS00060 and AOZ06_RS43960 and AOZ06_RS45750 and AOZ06_RS06705 and AOZ06_RS15730 and AOZ06_RS13650 and AOZ06_RS45220 and AOZ06_RS31255

15. isopentadecanoyl-phosphatidate cytidylyltransferase (rxn10223_c0), EC 2.7.7.41
   CTP + 1,2-diisopentadecanoyl-sn-glycerol 3-phosphate ⇌ PPi + H+ + CDP-1,2-diisopentadecanoylglycerol  (cytosol)
   Genes: AOZ06_RS44630

16. isopentadecanoyl-CDPdiacylglycerol:sn-glycerol-3-phosphate 3-phosphatidyltransferase (rxn10262_c0), EC 2.7.8.5
   Glycerol-3-phosphate + CDP-1,2-diisopentadecanoylglycerol ⇌ CMP + Diisopentadecanoylphosphatidylglycerophosphate  (cytosol)
   Genes: AOZ06_RS32910 and AOZ06_RS43860 and AOZ06_RS37125

17. isopentadecanoyl-CDPdiacylglycerol-serine O-phosphatidyltransferase (rxn10229_c0), EC 2.7.8.8
   L-Serine + CDP-1,2-diisopentadecanoylglycerol → CMP + 2 H+ + Diisopentadecanoylphosphatidylserine  (cytosol)
   Genes: AOZ06_RS02710

18. isopentadecanoyl-phosphatidylserine decarboxylase (rxn10235_c0), EC 4.1.1.65
   2 H+ + Diisopentadecanoylphosphatidylserine ⇌ CO2 + Diisopentadecanoylphosphatidylethanolamine  (cytosol)
   Genes: AOZ06_RS02715

19. 2-methylbutanoyl-CoA:[acyl-carrier-protein] transferase (rxn05358_c0), EC 2.3.1.0
   2-Methylbutyryl-CoA + ACP ⇌ CoA + H+ + 2-methylbutyryl-ACP  (cytosol)
   Genes: AOZ06_RS16990 and AOZ06_RS12530 and AOZ06_RS16505 and AOZ06_RS26000 and AOZ06_RS39625 and AOZ06_RS39685 and AOZ06_RS30725 and AOZ06_RS25995 and AOZ06_RS16985 and AOZ06_RS25910 and AOZ06_RS41515 and AOZ06_RS39630 and AOZ06_RS39635 and AOZ06_RS39645 and AOZ06_RS32250 and AOZ06_RS39620 and AOZ06_RS31050 and AOZ06_RS26695 and AOZ06_RS39640 and AOZ06_RS21850

20. 4-methyl-3-oxo-hexanoyl-ACP:malonyl-[acyl-carrier-protein] C-acyltransferase (decarboxylating) (rxn05359_c0), EC 2.3.1.0
   Malonyl-acyl-carrierprotein- + 2-methylbutyryl-ACP → CO2 + ACP + 4-methyl-3-oxo-hexanoyl-ACP  (cytosol)
   Genes: AOZ06_RS42170 and AOZ06_RS04715 and AOZ06_RS31685 and AOZ06_RS42095 and AOZ06_RS38390 and AOZ06_RS12515 and AOZ06_RS12525 and AOZ06_RS35565 and AOZ06_RS42110

21. 2-methylpropionyl-CoA:[acyl-carrier-protein] transferase (rxn05408_c0), EC 2.3.1.0
   Isobutyryl-CoA + ACP ⇌ CoA + H+ + isobutyryl-ACP  (cytosol)
   Genes: AOZ06_RS16990 and AOZ06_RS12530 and AOZ06_RS16505 and AOZ06_RS26000 and AOZ06_RS39625 and AOZ06_RS39685 and AOZ06_RS30725 and AOZ06_RS25910 and AOZ06_RS16985 and AOZ06_RS25995 and AOZ06_RS39630 and AOZ06_RS41515 and AOZ06_RS39635 and AOZ06_RS39645 and AOZ06_RS32250 and AOZ06_RS39620 and AOZ06_RS31050 and AOZ06_RS26695 and AOZ06_RS39640 and AOZ06_RS21850

22. 2-methylpropionyl-ACP:malonyl-[acyl-carrier-protein] C-acyltransferase (decarboxylating) (rxn05409_c0), EC 2.3.1.0
   Malonyl-acyl-carrierprotein- + isobutyryl-ACP → CO2 + ACP + 4-methyl-3-oxo-pentanoyl-ACP  (cytosol)
   Genes: AOZ06_RS42170 and AOZ06_RS04715 and AOZ06_RS42095 and AOZ06_RS31685 and AOZ06_RS38390 and AOZ06_RS12515 and AOZ06_RS12525 and AOZ06_RS35565 and AOZ06_RS42110

23. 14-methyl-hexa-decanoyl-ACP:[acyl-carrier-protein] transferase (rxn05452_c0), EC 2.3.1.0
   CoA + 2 H+ + 14-methyl-hexa-decanoyl-ACP ⇌ fa12coa + ACP  (cytosol)
   Genes: AOZ06_RS16990 and AOZ06_RS12530 and AOZ06_RS16505 and AOZ06_RS26000 and AOZ06_RS39625 and AOZ06_RS39685 and AOZ06_RS30725 and AOZ06_RS25910 and AOZ06_RS16985 and AOZ06_RS25995 and AOZ06_RS39630 and AOZ06_RS41515 and AOZ06_RS39635 and AOZ06_RS39645 and AOZ06_RS32250 and AOZ06_RS39620 and AOZ06_RS31050 and AOZ06_RS26695 and AOZ06_RS39640 and AOZ06_RS21850

24. anteisoheptadecanoyl-1-acylglycerol-3-phosphate O-acyltransferase (rxn10215_c0), EC 2.3.1.51
   fa12coa + 1-anteisoheptadecanoyl-sn-glycerol 3-phosphate → CoA + H+ + 1,2-dianteisoheptadecanoyl-sn-glycerol 3-phosphate  (cytosol)
   Genes: AOZ06_RS00060 and AOZ06_RS43960 and AOZ06_RS45750 and AOZ06_RS06705 and AOZ06_RS15730 and AOZ06_RS13650 and AOZ06_RS45220 and AOZ06_RS31255

25. anteisoheptadecanoyl-phosphatidate cytidylyltransferase (rxn10221_c0), EC 2.7.7.41
   CTP + 1,2-dianteisoheptadecanoyl-sn-glycerol 3-phosphate ⇌ PPi + H+ + CDP-1,2-dianteisoheptadecanoylglycerol  (cytosol)
   Genes: AOZ06_RS44630

26. anteisoheptadecanoyl-CDPdiacylglycerol-serine O-phosphatidyltransferase (rxn10227_c0), EC 2.7.8.8
   L-Serine + CDP-1,2-dianteisoheptadecanoylglycerol → CMP + 2 H+ + Dianteisoheptadecanoylphosphatidylserine  (cytosol)
   Genes: AOZ06_RS02710

27. anteisoheptadecanoyl-phosphatidylserine decarboxylase (rxn10233_c0), EC 4.1.1.65
   2 H+ + Dianteisoheptadecanoylphosphatidylserine ⇌ CO2 + Dianteisoheptadecanoylphosphatidylethanolamine  (cytosol)
   Genes: AOZ06_RS02715

28. GramNegativeBiomass auto biomass (bio1_biomass)
   35.5403 H2O + 40.1102 ATP + 0.00309647 NAD + 0.00309647 NADP + 0.00309647 CoA + 0.00309647 FAD + 0.00309647 Pyridoxal phosphate + 0.00309647 S-Adenosyl-L-methionine + 0.219088 L-Glutamate + 0.00309647 Heme + 0.00309647 Mn2+ + 0.50987 Glycine + 0.00309647 Zn2+ + 0.427934 L-Alanine + 0.135407 GTP + 0.285438 L-Lysine + 0.200831 L-Aspartate + 0.00309647 GSH + 0.00309647 Sulfate + 0.246697 L-Arginine + 0.0841036 CTP + 0.219088 L-Glutamine + 0.179456 L-Serine + 0.00309647 TPP + 0.00309647 Cu2+ + 0.127801 L-Methionine + 0.0908319 UTP + 0.00309647 Ca2+ + 0.0472019 L-Tryptophan + 0.154519 L-Phenylalanine + 0.120677 L-Tyrosine + 0.0761465 L-Cysteine + 0.00309647 Tetrahydrofolate + 0.00309647 Cl- + 0.375389 L-Leucine + 0.0101231 dATP + 0.00309647 Putrescine + 0.0792636 L-Histidine + 0.184355 L-Proline + 0.200831 L-Asparagine + 0.00309647 Co2+ + 0.352233 L-Valine + 0.211073 L-Threonine + 0.00309647 Calomide + 0.00309647 10-Formyltetrahydrofolate + 0.00309647 K+ + 0.00309647 Riboflavin + 0.0219121 dGTP + 0.00309647 Mg + 0.00309647 Spermidine + 0.241799 L-Isoleucine + 0.00309647 5-Methyltetrahydrofolate + 0.0219121 dCTP + 0.0101231 TTP + 0.00309647 Siroheme + 0.0250106 Bactoprenyl diphosphate + 0.00309647 Fe2+ + 0.00309647 fe3 + 0.00309647 ACP + 0.00309647 2-Demethylmenaquinone 8 + 0.0250106 core oligosaccharide lipid A + 0.00309647 Menaquinone 8 + 0.010648 phosphatidylethanolamine dioctadecanoyl + 0.010648 Phosphatidylglycerol dioctadecanoyl + 0.00309647 Ubiquinone-8 + 0.0250106 Peptidoglycan polymer (n subunits) + 0.010648 Diisoheptadecanoylphosphatidylethanolamine + 0.010648 Dianteisoheptadecanoylphosphatidylethanolamine + 0.010648 Diisoheptadecanoylphosphatidylglycerol + 0.010648 Dianteisoheptadecanoylphosphatidylglycerol + 0.010648 Stearoylcardiolipin (B. subtilis) + 0.010648 Isoheptadecanoylcardiolipin (B. subtilis) + 0.010648 Anteisoheptadecanoylcardiolipin (B. subtilis) + Protein biosynthesis + DNA replication + RNA transcription → 40 ADP + 39.9969 Phosphate + 0.484589 PPi + 40 H+ + 0.00309647 Dimethylbenzimidazole + 0.00309647 Cobinamide + Biomass + 0.00309647 apo-ACP + 0.0250106 Peptidoglycan polymer (n-1 subunits)  (cytosol)

29. Peptidoglycan subunit synthesis (rxn10199_c0)
   Undecaprenyl-diphospho-N-acetylmuramoyl--N-acetylglucosamine-L-ala-D-glu-meso-2-6-diaminopimeloyl-D-ala-D-ala + Peptidoglycan polymer (n-1 subunits) ⇌ Bactoprenyl diphosphate + Peptidoglycan polymer (n subunits)  (cytosol)
   Genes: AOZ06_RS10345 and AOZ06_RS32310 and AOZ06_RS01630 and AOZ06_RS52640 and AOZ06_RS21460 and AOZ06_RS44455

30. anteisoheptadecanoyl-CDPdiacylglycerol:sn-glycerol-3-phosphate 3-phosphatidyltransferase (rxn10260_c0), EC 2.7.8.5
   Glycerol-3-phosphate + CDP-1,2-dianteisoheptadecanoylglycerol ⇌ CMP + Dianteisoheptadecanoylphosphatidylglycerophosphate  (cytosol)
   Genes: AOZ06_RS32910 and AOZ06_RS43860 and AOZ06_RS37125

31. anteisoheptadecanoyl-Phosphatidylglycerophosphate phosphohydrolase (rxn10266_c0), EC 3.1.3.27
   H2O + Dianteisoheptadecanoylphosphatidylglycerophosphate → Phosphate + H+ + Dianteisoheptadecanoylphosphatidylglycerol  (cytosol)

32. anteisoheptadecanoyl-cardiolipin synthase (rxn10338_c0)
   2 Dianteisoheptadecanoylphosphatidylglycerol ⇌ Glycerol + Anteisoheptadecanoylcardiolipin (B. subtilis)  (cytosol)
   Genes: AOZ06_RS39485

33. stearoyl-cardiolipin synthase (rxn10336_c0)
   2 Phosphatidylglycerol dioctadecanoyl ⇌ Glycerol + Stearoylcardiolipin (B. subtilis)  (cytosol)
   Genes: AOZ06_RS39485

34. isoheptadecanoyl-cardiolipin synthase (rxn10337_c0)
   2 Diisoheptadecanoylphosphatidylglycerol ⇌ Glycerol + Isoheptadecanoylcardiolipin (B. subtilis)  (cytosol)
   Genes: AOZ06_RS39485

35. myristoyl-cardiolipin synthase (rxn10335_c0)
   2 Phosphatidylglycerol ditetradecanoyl ⇌ Glycerol + Myristoylcardiolipin (B. subtilis)  (cytosol)
   Genes: AOZ06_RS39485

36. isohexadecanoyl-cardiolipin synthase (rxn10342_c0)
   2 Diisohexadecanoylphosphatidylglycerol ⇌ Glycerol + Isohexadecanoylcardiolipin (B. subtilis)  (cytosol)
   Genes: AOZ06_RS39485

37. isopentadecanoyl-cardiolipin synthase (rxn10340_c0)
   2 Diisopentadecanoylphosphatidylglycerol ⇌ Glycerol + Isopentadecanoylcardiolipin (B. subtilis)  (cytosol)
   Genes: AOZ06_RS39485

38. palmitoyl-cardiolipin synthase (rxn10334_c0)
   2 Phosphatidylglycerol dihexadecanoyl ⇌ Glycerol + Palmitoylcardiolipin (B. subtilis)  (cytosol)
   Genes: AOZ06_RS39485

39. isotetradecanoyl-cardiolipin synthase (rxn10339_c0)
   2 Diisotetradecanoylphosphatidylglycerol ⇌ Glycerol + Isotetradecanoylcardiolipin (B. subtilis)  (cytosol)
   Genes: AOZ06_RS39485

40. anteisopentadecanoyl-cardiolipin synthase (rxn10341_c0)
   2 Dianteisopentadecanoylphosphatidylglycerol ⇌ Glycerol + Anteisopentadecanoylcardiolipin (B. subtilis)  (cytosol)
   Genes: AOZ06_RS39485

41. anteisoheptadecanoyl-glycerol-3-phosphate O-acyltransferase (rxn10206_c0), EC 2.3.1.15
   Glycerol-3-phosphate + fa12coa → CoA + 1-anteisoheptadecanoyl-sn-glycerol 3-phosphate  (cytosol)

42. 12-methyl-tetra-decanoyl-ACP:[acyl-carrier-protein] transferase (rxn05451_c0), EC 2.3.1.0
   CoA + 2 H+ + 12-methyl-tetra-decanoyl-ACP ⇌ fa4coa + ACP  (cytosol)
   Genes: AOZ06_RS16505 and AOZ06_RS12530 and AOZ06_RS16990 and AOZ06_RS26000 and AOZ06_RS39625 and AOZ06_RS39685 and AOZ06_RS30725 and AOZ06_RS25910 and AOZ06_RS25995 and AOZ06_RS16985 and AOZ06_RS39635 and AOZ06_RS39630 and AOZ06_RS41515 and AOZ06_RS39645 and AOZ06_RS32250 and AOZ06_RS39620 and AOZ06_RS31050 and AOZ06_RS26695 and AOZ06_RS39640 and AOZ06_RS21850

43. anteisopentadecanoyl-1-acylglycerol-3-phosphate O-acyltransferase (rxn10218_c0), EC 2.3.1.51
   fa4coa + 1-anteisopentadecanoyl-sn-glycerol 3-phosphate → CoA + H+ + 1,2-dianteisopentadecanoyl-sn-glycerol 3-phosphate  (cytosol)
   Genes: AOZ06_RS00060 and AOZ06_RS43960 and AOZ06_RS45750 and AOZ06_RS06705 and AOZ06_RS15730 and AOZ06_RS13650 and AOZ06_RS45220 and AOZ06_RS31255

44. anteisopentadecanoyl-phosphatidate cytidylyltransferase (rxn10224_c0), EC 2.7.7.41
   CTP + 1,2-dianteisopentadecanoyl-sn-glycerol 3-phosphate ⇌ PPi + H+ + CDP-1,2-dianteisopentadecanoylglycerol  (cytosol)
   Genes: AOZ06_RS44630

45. anteisopentadecanoyl-CDPdiacylglycerol-serine O-phosphatidyltransferase (rxn10230_c0), EC 2.7.8.8
   L-Serine + CDP-1,2-dianteisopentadecanoylglycerol → CMP + 2 H+ + Dianteisopentadecanoylphosphatidylserine  (cytosol)
   Genes: AOZ06_RS02710

46. anteisopentadecanoyl-phosphatidylserine decarboxylase (rxn10236_c0), EC 4.1.1.65
   2 H+ + Dianteisopentadecanoylphosphatidylserine ⇌ CO2 + Dianteisopentadecanoylphosphatidylethanolamine  (cytosol)
   Genes: AOZ06_RS02715

47. anteisopentadecanoyl-CDPdiacylglycerol:sn-glycerol-3-phosphate 3-phosphatidyltransferase (rxn10263_c0), EC 2.7.8.5
   Glycerol-3-phosphate + CDP-1,2-dianteisopentadecanoylglycerol ⇌ CMP + Dianteisopentadecanoylphosphatidylglycerophosphate  (cytosol)
   Genes: AOZ06_RS32910 and AOZ06_RS43860 and AOZ06_RS37125

48. 12-methyl-tridecanoyl-ACP:[acyl-carrier-protein] transferase (rxn05455_c0), EC 2.3.1.0
   CoA + 2 H+ + 12-methyl-tridecanoyl-ACP ⇌ fa1coa + ACP  (cytosol)
   Genes: AOZ06_RS16505 and AOZ06_RS16990 and AOZ06_RS12530 and AOZ06_RS26000 and AOZ06_RS39625 and AOZ06_RS39685 and AOZ06_RS30725 and AOZ06_RS25995 and AOZ06_RS16985 and AOZ06_RS25910 and AOZ06_RS39635 and AOZ06_RS41515 and AOZ06_RS39630 and AOZ06_RS39645 and AOZ06_RS32250 and AOZ06_RS39620 and AOZ06_RS31050 and AOZ06_RS26695 and AOZ06_RS39640 and AOZ06_RS21850

49. isotetradecanoyl-1-acylglycerol-3-phosphate O-acyltransferase (rxn10216_c0), EC 2.3.1.51
   fa1coa + 1-isotetradecanoyl-sn-glycerol 3-phosphate → CoA + H+ + 1,2-diisotetradecanoyl-sn-glycerol 3-phosphate  (cytosol)
   Genes: AOZ06_RS00060 and AOZ06_RS43960 and AOZ06_RS45750 and AOZ06_RS06705 and AOZ06_RS15730 and AOZ06_RS13650 and AOZ06_RS45220 and AOZ06_RS31255

50. isotetradecanoyl-phosphatidate cytidylyltransferase (rxn10222_c0), EC 2.7.7.41
   CTP + 1,2-diisotetradecanoyl-sn-glycerol 3-phosphate ⇌ PPi + H+ + CDP-1,2-diisotetradecanoylglycerol  (cytosol)
   Genes: AOZ06_RS44630

51. isotetradecanoyl-CDPdiacylglycerol-serine O-phosphatidyltransferase (rxn10228_c0), EC 2.7.8.8
   L-Serine + CDP-1,2-diisotetradecanoylglycerol → CMP + 2 H+ + Diisotetradecanoylphosphatidylserine  (cytosol)
   Genes: AOZ06_RS02710

52. isotetradecanoyl-phosphatidylserine decarboxylase (rxn10234_c0), EC 4.1.1.65
   2 H+ + Diisotetradecanoylphosphatidylserine ⇌ CO2 + Diisotetradecanoylphosphatidylethanolamine  (cytosol)
   Genes: AOZ06_RS02715

53. isotetradecanoyl-CDPdiacylglycerol:sn-glycerol-3-phosphate 3-phosphatidyltransferase (rxn10261_c0), EC 2.7.8.5
   Glycerol-3-phosphate + CDP-1,2-diisotetradecanoylglycerol ⇌ CMP + Diisotetradecanoylphosphatidylglycerophosphate  (cytosol)
   Genes: AOZ06_RS32910 and AOZ06_RS43860 and AOZ06_RS37125

54. 15-methyl-hexa-decanoyl-ACP:[acyl-carrier-protein] transferase (rxn05454_c0), EC 2.3.1.0
   CoA + 2 H+ + 15-methyl-hexa-decanoyl-ACP ⇌ fa11coa + ACP  (cytosol)
   Genes: AOZ06_RS16990 and AOZ06_RS12530 and AOZ06_RS16505 and AOZ06_RS26000 and AOZ06_RS39625 and AOZ06_RS39685 and AOZ06_RS30725 and AOZ06_RS25910 and AOZ06_RS16985 and AOZ06_RS25995 and AOZ06_RS39630 and AOZ06_RS41515 and AOZ06_RS39635 and AOZ06_RS39645 and AOZ06_RS32250 and AOZ06_RS39620 and AOZ06_RS31050 and AOZ06_RS26695 and AOZ06_RS39640 and AOZ06_RS21850

55. isoheptadecanoyl-1-acylglycerol-3-phosphate O-acyltransferase (rxn10214_c0), EC 2.3.1.51
   fa11coa + 1-isoheptadecanoyl-sn-glycerol 3-phosphate → CoA + H+ + 1,2-diisoheptadecanoyl-sn-glycerol 3-phosphate  (cytosol)
   Genes: AOZ06_RS00060 and AOZ06_RS43960 and AOZ06_RS45750 and AOZ06_RS06705 and AOZ06_RS15730 and AOZ06_RS13650 and AOZ06_RS45220 and AOZ06_RS31255

56. isoheptadecanoyl-phosphatidate cytidylyltransferase (rxn10220_c0), EC 2.7.7.41
   CTP + 1,2-diisoheptadecanoyl-sn-glycerol 3-phosphate ⇌ PPi + H+ + CDP-1,2-diisoheptadecanoylglycerol  (cytosol)
   Genes: AOZ06_RS44630

57. isoheptadecanoyl-CDPdiacylglycerol-serine O-phosphatidyltransferase (rxn10226_c0), EC 2.7.8.8
   L-Serine + CDP-1,2-diisoheptadecanoylglycerol → CMP + 2 H+ + Diisoheptadecanoylphosphatidylserine  (cytosol)
   Genes: AOZ06_RS02710

58. isoheptadecanoyl-phosphatidylserine decarboxylase (rxn10232_c0), EC 4.1.1.65
   2 H+ + Diisoheptadecanoylphosphatidylserine ⇌ CO2 + Diisoheptadecanoylphosphatidylethanolamine  (cytosol)
   Genes: AOZ06_RS02715

59. isoheptadecanoyl-CDPdiacylglycerol:sn-glycerol-3-phosphate 3-phosphatidyltransferase (rxn10259_c0), EC 2.7.8.5
   Glycerol-3-phosphate + CDP-1,2-diisoheptadecanoylglycerol ⇌ CMP + Diisoheptadecanoylphosphatidylglycerophosphate  (cytosol)
   Genes: AOZ06_RS32910 and AOZ06_RS43860 and AOZ06_RS37125

60. isoheptadecanoyl-Phosphatidylglycerophosphate phosphohydrolase (rxn10265_c0), EC 3.1.3.27
   H2O + Diisoheptadecanoylphosphatidylglycerophosphate → Phosphate + H+ + Diisoheptadecanoylphosphatidylglycerol  (cytosol)

61. isoheptadecanoyl-glycerol-3-phosphate O-acyltransferase (rxn10205_c0), EC 2.3.1.15
   Glycerol-3-phosphate + fa11coa → CoA + 1-isoheptadecanoyl-sn-glycerol 3-phosphate  (cytosol)

62. 3-methylbutanoyl-CoA:[acyl-carrier-protein] transferase (rxn05383_c0), EC 2.3.1.0
   Isovaleryl-CoA + ACP ⇌ CoA + H+ + isovaleryl-ACP  (cytosol)
   Genes: AOZ06_RS16505 and AOZ06_RS16990 and AOZ06_RS12530 and AOZ06_RS26000 and AOZ06_RS39625 and AOZ06_RS39685 and AOZ06_RS30725 and AOZ06_RS25995 and AOZ06_RS16985 and AOZ06_RS25910 and AOZ06_RS39635 and AOZ06_RS41515 and AOZ06_RS39630 and AOZ06_RS39645 and AOZ06_RS32250 and AOZ06_RS39620 and AOZ06_RS31050 and AOZ06_RS26695 and AOZ06_RS39640 and AOZ06_RS21850

63. 3-methylbutanoyl-ACP:malonyl-[acyl-carrier-protein] C-acyltransferase (decarboxylating) (rxn05384_c0), EC 2.3.1.0
   Malonyl-acyl-carrierprotein- + isovaleryl-ACP → CO2 + ACP + 5-methyl-3-oxo-hexanoyl-ACP  (cytosol)
   Genes: AOZ06_RS42170 and AOZ06_RS04715 and AOZ06_RS42095 and AOZ06_RS31685 and AOZ06_RS38390 and AOZ06_RS12515 and AOZ06_RS12525 and AOZ06_RS35565 and AOZ06_RS42110

64. 5-methyl-3-oxo-hexanoyl-ACP:NADP+ oxidoreductase (rxn05385_c0), EC 1.1.1.0
   NADPH + H+ + 5-methyl-3-oxo-hexanoyl-ACP ⇌ NADP + 5-methyl-3-hydroxy-hexanoyl-ACP  (cytosol)
   Genes: AOZ06_RS45505 and AOZ06_RS09920 and AOZ06_RS42910 and AOZ06_RS11505 and AOZ06_RS42105 and AOZ06_RS42695 and AOZ06_RS18800 and AOZ06_RS42455 and AOZ06_RS26405 and AOZ06_RS25495 and AOZ06_RS44400 and AOZ06_RS20005 and AOZ06_RS26400 and AOZ06_RS40915 and AOZ06_RS32090 and AOZ06_RS50320 and AOZ06_RS00660 and AOZ06_RS28080 and AOZ06_RS32175 and AOZ06_RS29005 and AOZ06_RS40975 and AOZ06_RS03605 and AOZ06_RS52450 and AOZ06_RS11095 and AOZ06_RS28375 and AOZ06_RS08800 and AOZ06_RS15540 and AOZ06_RS45485 and AOZ06_RS30085 and AOZ06_RS20195 and AOZ06_RS10510 and AOZ06_RS51155 and AOZ06_RS52540 and AOZ06_RS16585 and AOZ06_RS45100 and AOZ06_RS06130 and AOZ06_RS32375 and AOZ06_RS11230 and AOZ06_RS34960 and AOZ06_RS51135 and AOZ06_RS32055 and AOZ06_RS30080 and AOZ06_RS52055 and AOZ06_RS09020 and AOZ06_RS52220 and AOZ06_RS10405

65. 5-methyl-3-hydroxy-hexanoyl-ACP hydro-lyase (rxn05386_c0), EC 4.2.1.0
   5-methyl-3-hydroxy-hexanoyl-ACP → H2O + 5-methyl-trans-hex-2-enoyl-ACP  (cytosol)

66. 5-methyl-trans-hex-2-enoyl-ACP:NADP+ oxidoreductase (A-specific) (rxn05387_c0), EC 1.3.1.0
   NADPH + H+ + 5-methyl-trans-hex-2-enoyl-ACP → NADP + 5-methyl-hexanoyl-ACP  (cytosol)
   Genes: AOZ06_RS02380

67. 5-methyl-hexanoyl-ACP:malonyl-[acyl-carrier-protein] C-acyltransferase (decarboxylating) (rxn05388_c0), EC 2.3.1.0
   Malonyl-acyl-carrierprotein- + 5-methyl-hexanoyl-ACP → CO2 + ACP + 7-methyl-3-oxo-octanoyl-ACP  (cytosol)
   Genes: AOZ06_RS42170 and AOZ06_RS04715 and AOZ06_RS31685 and AOZ06_RS42095 and AOZ06_RS38390 and AOZ06_RS12515 and AOZ06_RS12525 and AOZ06_RS35565 and AOZ06_RS42110

68. 7-methyl-3-oxo-octanoyl-ACP:NADP+ oxidoreductase (rxn05389_c0), EC 1.1.1.0
   NADPH + H+ + 7-methyl-3-oxo-octanoyl-ACP ⇌ NADP + 7-methyl-3-hydroxy-octanoyl-ACP  (cytosol)
   Genes: AOZ06_RS45505 and AOZ06_RS09920 and AOZ06_RS42910 and AOZ06_RS11505 and AOZ06_RS42105 and AOZ06_RS42695 and AOZ06_RS18800 and AOZ06_RS42455 and AOZ06_RS26405 and AOZ06_RS25495 and AOZ06_RS44400 and AOZ06_RS20005 and AOZ06_RS26400 and AOZ06_RS40915 and AOZ06_RS32090 and AOZ06_RS50320 and AOZ06_RS28080 and AOZ06_RS00660 and AOZ06_RS32175 and AOZ06_RS29005 and AOZ06_RS03605 and AOZ06_RS52450 and AOZ06_RS40975 and AOZ06_RS11095 and AOZ06_RS28375 and AOZ06_RS08800 and AOZ06_RS15540 and AOZ06_RS45485 and AOZ06_RS30085 and AOZ06_RS20195 and AOZ06_RS10510 and AOZ06_RS51155 and AOZ06_RS52540 and AOZ06_RS16585 and AOZ06_RS45100 and AOZ06_RS32375 and AOZ06_RS06130 and AOZ06_RS11230 and AOZ06_RS34960 and AOZ06_RS51135 and AOZ06_RS32055 and AOZ06_RS30080 and AOZ06_RS52055 and AOZ06_RS09020 and AOZ06_RS52220 and AOZ06_RS10405

69. 7-methyl-3-hydroxy-octanoyl-ACP hydro-lyase (rxn05390_c0), EC 4.2.1.0
   7-methyl-3-hydroxy-octanoyl-ACP → H2O + 7-methyl-trans-oct-2-enoyl-ACP  (cytosol)

70. 7-methyl-trans-oct-2-enoyl-ACP:NAD+ oxidoreductase (A-specific) (rxn05440_c0), EC 1.3.1.0
   NADH + H+ + 7-methyl-trans-oct-2-enoyl-ACP → NAD + 7-methyl-octanoyl-ACP  (cytosol)
   Genes: AOZ06_RS20200

71. 7-methyl-octanoyl-ACP:malonyl-[acyl-carrier-protein] C-acyltransferase (decarboxylating) (rxn05392_c0), EC 2.3.1.0
   Malonyl-acyl-carrierprotein- + 7-methyl-octanoyl-ACP → CO2 + ACP + 9-methyl-3-oxo-decanoyl-ACP  (cytosol)
   Genes: AOZ06_RS42170 and AOZ06_RS04715 and AOZ06_RS42095 and AOZ06_RS31685 and AOZ06_RS38390 and AOZ06_RS12515 and AOZ06_RS12525 and AOZ06_RS35565 and AOZ06_RS42110

72. 9-methyl-3-oxo-decanoyl-ACP:NADP+ oxidoreductase (rxn05393_c0), EC 1.1.1.0
   NADPH + H+ + 9-methyl-3-oxo-decanoyl-ACP ⇌ NADP + 9-methyl-3-hydroxy-decanoyl-ACP  (cytosol)
   Genes: AOZ06_RS45505 and AOZ06_RS09920 and AOZ06_RS42910 and AOZ06_RS11505 and AOZ06_RS42105 and AOZ06_RS42695 and AOZ06_RS18800 and AOZ06_RS42455 and AOZ06_RS26405 and AOZ06_RS25495 and AOZ06_RS44400 and AOZ06_RS20005 and AOZ06_RS26400 and AOZ06_RS40915 and AOZ06_RS32090 and AOZ06_RS50320 and AOZ06_RS28080 and AOZ06_RS00660 and AOZ06_RS32175 and AOZ06_RS03605 and AOZ06_RS52450 and AOZ06_RS29005 and AOZ06_RS40975 and AOZ06_RS11095 and AOZ06_RS28375 and AOZ06_RS15540 and AOZ06_RS45485 and AOZ06_RS08800 and AOZ06_RS30085 and AOZ06_RS20195 and AOZ06_RS10510 and AOZ06_RS51155 and AOZ06_RS52540 and AOZ06_RS16585 and AOZ06_RS45100 and AOZ06_RS32375 and AOZ06_RS06130 and AOZ06_RS11230 and AOZ06_RS34960 and AOZ06_RS51135 and AOZ06_RS32055 and AOZ06_RS30080 and AOZ06_RS09020 and AOZ06_RS52055 and AOZ06_RS52220 and AOZ06_RS10405

73. 9-methyl-3-hydroxy-decanoyl-ACP hydro-lyase (rxn05394_c0), EC 4.2.1.0
   9-methyl-3-hydroxy-decanoyl-ACP → H2O + 9-methyl-trans-dec-2-enoyl-ACP  (cytosol)

74. 9-methyl-trans-dec-2-enoyl-ACP:NAD+ oxidoreductase (A-specific) (rxn05441_c0), EC 1.3.1.0
   NADH + H+ + 9-methyl-trans-dec-2-enoyl-ACP → NAD + 9-methyl-decanoyl-ACP  (cytosol)
   Genes: AOZ06_RS20200

75. 9-methyl-decanoyl-ACP:malonyl-[acyl-carrier-protein] C-acyltransferase (decarboxylating) (rxn05396_c0), EC 2.3.1.0
   Malonyl-acyl-carrierprotein- + 9-methyl-decanoyl-ACP → CO2 + ACP + 11-methyl-3-oxo-dodecanoyl-ACP  (cytosol)
   Genes: AOZ06_RS42170 and AOZ06_RS04715 and AOZ06_RS42095 and AOZ06_RS31685 and AOZ06_RS38390 and AOZ06_RS12515 and AOZ06_RS12525 and AOZ06_RS35565 and AOZ06_RS42110

76. 11-methyl-3-oxo-dodecanoyl-ACP:NADP+ oxidoreductase (rxn05397_c0), EC 1.1.1.0
   NADPH + H+ + 11-methyl-3-oxo-dodecanoyl-ACP ⇌ NADP + 11-methyl-3-hydroxy-dodecanoyl-ACP  (cytosol)
   Genes: AOZ06_RS45505 and AOZ06_RS09920 and AOZ06_RS42910 and AOZ06_RS11505 and AOZ06_RS42105 and AOZ06_RS42695 and AOZ06_RS18800 and AOZ06_RS42455 and AOZ06_RS26405 and AOZ06_RS25495 and AOZ06_RS44400 and AOZ06_RS20005 and AOZ06_RS26400 and AOZ06_RS40915 and AOZ06_RS32090 and AOZ06_RS50320 and AOZ06_RS28080 and AOZ06_RS00660 and AOZ06_RS32175 and AOZ06_RS03605 and AOZ06_RS52450 and AOZ06_RS29005 and AOZ06_RS40975 and AOZ06_RS11095 and AOZ06_RS28375 and AOZ06_RS15540 and AOZ06_RS45485 and AOZ06_RS08800 and AOZ06_RS30085 and AOZ06_RS20195 and AOZ06_RS10510 and AOZ06_RS51155 and AOZ06_RS52540 and AOZ06_RS16585 and AOZ06_RS45100 and AOZ06_RS32375 and AOZ06_RS06130 and AOZ06_RS11230 and AOZ06_RS34960 and AOZ06_RS51135 and AOZ06_RS32055 and AOZ06_RS30080 and AOZ06_RS09020 and AOZ06_RS52055 and AOZ06_RS52220 and AOZ06_RS10405

77. 11-methyl-3-hydroxy-dodecanoyl-ACP hydro-lyase (rxn05398_c0), EC 4.2.1.0
   11-methyl-3-hydroxy-dodecanoyl-ACP → H2O + 11-methyl-trans-dodec-2-enoyl-ACP  (cytosol)

78. 11-methyl-trans-dodec-2-enoyl-ACP:NAD+ oxidoreductase (A-specific) (rxn05442_c0), EC 1.3.1.0
   NADH + H+ + 11-methyl-trans-dodec-2-enoyl-ACP → NAD + 11-methyl-dodecanoyl-ACP  (cytosol)
   Genes: AOZ06_RS20200